I49 (AGStecher/OMM12-Resource): 3,5-dichlorocatechol degradation
Organism: Limosilactobacillus reuteri
3 reactions and 1 gene.

1. 3-oxoadipate:NAD+ oxidoreductase, EC 1.3.1.32
   H+ + NADH + Maleylacetate -> NAD + 3-Oxoadipate  (cytosol)
   Genes: QQR15551_1

2. 3-oxoadipate:NADP+ oxidoreductase, EC 1.3.1.32
   H+ + NADPH + Maleylacetate -> NADP + 3-Oxoadipate  (cytosol)
   Genes: QQR15551_1

3. maleylacetate reductase, EC 1.3.1.32
   H+ + NADH + 5-Methylmaleylacetate -> NAD + 2-Methyl-3-oxoadipate  (cytosol)
   Genes: QQR15551_1